The Consensus Genome-Scale Metabolic Model of Yeast (hongzhonglu/digital_cell_course): Fatty acid ester pathway
Organism: Saccharomyces cerevisiae S288C
20 reactions and 21 genes.

1. alcohol acyltransferase (hexanoyl-CoA) (r_4629), EC 2.3.1.84
   ethanol + hexanoyl-CoA <-> CoA + ethyl hexanoate  (mitochondrion)
   Genes: EHT1 [YBR177C] or EEB1 [YPL095C]
   Note: added for FA ester pathways (PR #190)

2. alcohol acyltransferase (octanoyl-CoA) (r_4630), EC 2.3.1.84
   ethanol + octanoyl-CoA <-> CoA + ethyl octanoate  (mitochondrion)
   Genes: EHT1 [YBR177C] or EEB1 [YPL095C]
   Note: added for FA ester pathways (PR #190)

3. alcohol acyltransferase (butyryl-CoA) (r_4631), EC 2.3.1.84
   ethanol + butanoyl-CoA <-> CoA + ethyl butanoate  (mitochondrion)
   Genes: EHT1 [YBR177C] or EEB1 [YPL095C]
   Note: added for FA ester pathways (PR #190)

4. alcohol acyltransferase (decanoyl-CoA) (r_4633), EC 2.3.1.84
   ethanol + decanoyl-CoA <-> CoA + ethyl decanoate  (mitochondrion)
   Genes: EHT1 [YBR177C] or EEB1 [YPL095C]
   Note: added for FA ester pathways (PR #190)

5. pyruvate decarboxylase (aldedyde-forming) (r_4651), EC 4.1.1.1
   2-oxobutanoate + H+ -> CO2 + propanal  (cytoplasm)
   Genes: PDC6 [YGR087C] or PDC1 [YLR044C] or PDC5 [YLR134W]
   Note: added for FA ester pathways (PR #190)

6. aldehyde dehydrogenase (1-propanol, NAD) (r_4652), EC 1.1.1.-, 1.1.1.1, 1.1.1.284
   H+ + NADH + propanal -> NAD + propanol  (cytoplasm)
   Genes: ADH5 [YBR145W] or SFA1 [YDL168W] or ADH1 [YOL086C]
   Note: added for FA ester pathways (PR #190)

7. aldehyde dehydrogenase (1-propanol, NADP) (r_4654), EC 1.1.1.-, 1.1.1.2
   H+ + NADPH + propanal -> NADP(+) + propanol  (cytoplasm)
   Genes: ADH7 [YCR105W] or YPR1 [YDR368W] or ADH6 [YMR318C]
   Note: added for FA ester pathways (PR #190)

8. aldehyde dehydrogenase (r_4678), EC 1.2.1.5
   H2O + NAD + propanal <-> H+ + NADH + propionate  (cytoplasm)
   Genes: ALD2 [YMR170C] or ALD3 [YMR169C] or ALD4 [YOR374W]
   Note: added for FA ester pathways (PR #190)

9. aldehyde dehydrogenase (1-propanol, NAD) (r_4653), EC 1.1.1.1
   H+ + NADH + propanal -> NAD + propanol  (mitochondrion)
   Genes: ADH4 [YGL256W] or ADH3 [YMR083W]
   Note: added for FA ester pathways (PR #190)

10. aldehyde dehydrogenase (methionol, NAD) (r_4661), EC 1.1.1.-, 1.1.1.1, 1.1.1.284
   H+ + NADH + methional -> NAD + methionol  (cytoplasm)
   Genes: ADH5 [YBR145W] or SFA1 [YDL168W] or ADH1 [YOL086C]
   Note: added for FA ester pathways (PR #190)

11. aldehyde dehydrogenase (methionol, NAD) (r_4662), EC 1.1.1.1
   H+ + NADH + methional -> NAD + methionol  (mitochondrion)
   Genes: ADH4 [YGL256W] or ADH3 [YMR083W]
   Note: added for FA ester pathways (PR #190)

12. aldehyde dehydrogenase (methionol, NADP) (r_4663), EC 1.1.1.-, 1.1.1.2
   H+ + NADPH + methional -> NADP(+) + methionol  (cytoplasm)
   Genes: ADH7 [YCR105W] or YPR1 [YDR368W] or ADH6 [YMR318C]
   Note: added for FA ester pathways (PR #190)

13. pyruvate decarboxylase (hydroxy-phenyl) (r_4669), EC 4.1.1.1
   3-(4-hydroxyphenyl)pyruvate + H+ -> CO2 + (4-hydroxyphenyl)acetaldehyde  (cytoplasm)
   Genes: PDC6 [YGR087C] or PDC1 [YLR044C] or PDC5 [YLR134W]
   Note: added for FA ester pathways (PR #190)

14. aldehyde dehydrogenase (tyrosol, NAD) (r_4670), EC 1.1.1.-, 1.1.1.1, 1.1.1.284
   H+ + NADH + (4-hydroxyphenyl)acetaldehyde -> NAD + tyrosol  (cytoplasm)
   Genes: ADH5 [YBR145W] or SFA1 [YDL168W] or ADH1 [YOL086C]
   Note: added for FA ester pathways (PR #190)

15. aldehyde dehydrogenase (tyrosol, NADP) (r_4672), EC 1.1.1.-, 1.1.1.2
   H+ + NADPH + (4-hydroxyphenyl)acetaldehyde -> NADP(+) + tyrosol  (cytoplasm)
   Genes: ADH7 [YCR105W] or YPR1 [YDR368W] or ADH6 [YMR318C]
   Note: added for FA ester pathways (PR #190)

16. aldehyde dehydrogenase (tyrosol, NAD) (r_4671), EC 1.1.1.1
   H+ + NADH + (4-hydroxyphenyl)acetaldehyde -> NAD + tyrosol  (mitochondrion)
   Genes: ADH4 [YGL256W] or ADH3 [YMR083W]
   Note: added for FA ester pathways (PR #190)

17. short-chain-fatty-acid-CoA ligase (propionate) (r_4679), EC 6.2.1.3
   ATP + CoA + propionate <-> AMP + diphosphate + propionyl-CoA  (peroxisome)
   Genes: FAA1 [YOR317W] or FAA2 [YER015W] or FAA3 [YIL009W] or FAA4 [YMR246W]
   Note: added for FA ester pathways (PR #190)

18. alcohol acyltransferase (propionyl-CoA) (r_4680), EC 2.3.1.84
   ethanol + propionyl-CoA <-> CoA + ethyl propionate  (mitochondrion)
   Genes: EHT1 [YBR177C] or EEB1 [YPL095C]
   Note: added for FA ester pathways (PR #190)

19. isobutyraldehyde dehydrogenase, c (r_4718), EC 1.2.1.3
   H2O + isobutyraldehyde + NAD <-> 2 H+ + NADH + isobutyrate  (cytoplasm)
   Genes: ALD4 [YOR374W] or ALD6 [YPL061W]
   Note: Volatile esters and polyphosphate curation (PR #337)

20. 2-methylbutanal dehydrogenase, c (r_4719), EC 1.2.1.3
   2-methylbutanal + H2O + NAD <-> 2 H+ + NADH + 2-methylbutyrate  (cytoplasm)
   Genes: ALD4 [YOR374W] or ALD6 [YPL061W]
   Note: Volatile esters and polyphosphate curation (PR #337)

Genes: EHT1, EEB1, PDC6, PDC1, PDC5, ADH5, SFA1, ADH1, ADH4, ADH3, ADH7, YPR1, ADH6, ALD2, ALD3, ALD4, FAA1, FAA2, FAA3, FAA4, ALD6